Cardiolipin Biosynthesis CL(i-13:0/i-16:0/18:2(9Z,11Z)/a-13:0)[rac] (PW602673)

Organism: Bos taurus
Category: Metabolic
Propagated by homology from PW459395

Description
Cardiolipin (CL) is an important component of the inner mitochondrial membrane where it constitutes about 20% of the total lipid composition. It is essential for the optimal function of numerous enzymes that are involved in mitochondrial energy metabolism (Wikipedia). Cardiolipin biosynthesis occurs mainly in the mitochondria, but there also exists an alternative synthesis route for CDP-diacylglycerol that takes place in the endoplasmic reticulum. This second route may supplement this pathway. All membrane-localized enzymes are coloured dark green in the image. First, dihydroxyacetone phosphate (or glycerone phosphate) from glycolysis is used by the cytosolic enzyme glycerol-3-phosphate dehydrogenase [NAD(+)] to synthesize sn-glycerol 3-phosphate. Second, the mitochondrial outer membrane enzyme glycerol-3-phosphate acyltransferase esterifies an acyl-group to the sn-1 position of sn-glycerol 3-phosphate to form 1-acyl-sn-glycerol 3-phosphate (lysophosphatidic acid or LPA). Third, the enzyme 1-acyl-sn-glycerol-3-phosphate acyltransferase converts LPA into phosphatidic acid (PA or 1,2-diacyl-sn-glycerol 3-phosphate) by esterifying an acyl-group to the sn-2 position of the glycerol backbone. PA is then transferred to the inner mitochondrial membrane to continue cardiolipin synthesis. Fourth, magnesium-dependent phosphatidate cytidylyltransferase catalyzes the conversion of PA into CDP-diacylglycerol. Fifth, CDP-diacylglycerol--glycerol-3-phosphate 3-phosphatidyltransferase synthesizes phosphatidylglycerophosphate (PGP). Sixth, phosphatidylglycerophosphatase and protein-tyrosine phosphatase dephosphorylates PGP to form phosphatidylglycerol (PG). Last, cardiolipin synthase catalyzes the synthesis of cardiolipin by transferring a phosphatidyl group from a second CDP-diacylglycerol to PG. It requires a divalent metal cation cofactor.

Reactions among these elements
1. Dihydroxyacetone phosphate + NADH => Glycerol 3-phosphate + NAD; enzyme: Glycerol-3-phosphate dehydrogenase [NAD(+)], cytoplasmic (GPD1)
2. Isotridecanoyl-CoA + Glycerol 3-phosphate => Coenzyme A + LysoPA(i-13:0/0:0); enzyme: Glycerol-3-phosphate acyltransferase
3. LysoPA(i-13:0/0:0) + Isohexadecanoyl-CoA => PA(i-13:0/i-16:0) + Coenzyme A; enzyme: 1-Acyl-sn-glycerol-3-phosphate acyltransferase epsilon
4. Cytidine triphosphate + PA(i-13:0/i-16:0) => Pyrophosphate + CDP-DG(i-13:0/i-16:0); enzyme: Phosphatidate cytidylyltransferase 2
5. CDP-DG(i-13:0/i-16:0) + Glycerol 3-phosphate => PGP(i-13:0/i-16:0) + Cytidine monophosphate; enzyme: CDP-diacylglycerol--glycerol-3-phosphate 3-phosphatidyltransferase, mitochondrial

Proteins
Glycerol-3-phosphate dehydrogenase [NAD(+)], cytoplasmic (GPD1, Q5EA88); Glycerol-3-phosphate dehydrogenase [NAD(+)], cytoplasmic (GPD1, Q2HJE6); Phosphatidate cytidylyltransferase 2 (CDS2, A0JNC1); CDP-diacylglycerol--glycerol-3-phosphate 3-phosphatidyltransferase, mitochondrial (PGS1, Q2KJ28); Glycerol-3-phosphate acyltransferase; 1-Acyl-sn-glycerol-3-phosphate acyltransferase epsilon; Phosphatidylglycerophosphatase and protein-tyrosine phosphatase 1; Cardiolipin synthase

Genes in the diagram
GPAM, AGPAT4, PTPMT1, CRLS1

Metabolites
CDP-DG(18:2(9Z,11Z)/a-13:0); CDP-DG(i-13:0/i-16:0); Coenzyme A; Cytidine monophosphate; Cytidine triphosphate; Dihydroxyacetone phosphate; Glycerol 3-phosphate; Hydrogen Ion; Isohexadecanoyl-CoA; Isotridecanoyl-CoA; LysoPA(i-13:0/0:0); NAD; NADH; PA(i-13:0/i-16:0); PG(16:0/16:0); PGP(i-13:0/i-16:0); Phosphate; Pyrophosphate; Water